One carbon pool by folate in an organism or community that the file does not name
Subsystem of SRR9206203.asm1 (Gibbons-Lab/2021_microbiome_course_data), a genome-scale metabolic model of an organism or community that the file does not name. It holds 3 reactions and 4 genes.
The model file names no subsystems; reactions are grouped by the subsystem or pathway that their identifiers have in BiGG, VMH, KEGG or MetaCyc, so a group may be only a fragment of its pathway.

reaction | equation | compartment | EC | gene rule | PMID
DHFR2i: Dihydrofolate reductase (NAD+) | 7,8-Dihydrofolate + H+ + Nicotinamide adenine dinucleotide - reduced → Nicotinamide adenine dinucleotide + 5,6,7,8-Tetrahydrofolate | cytosol | 1.5.1.3 | k141_413_214 | -
GCCb: Glycine cleavage complex | S Aminomethyldihydrolipoylprotein CH6NS2X + 5,6,7,8-Tetrahydrofolate → Dihydrolipolprotein H2S2X + 5,10-Methylenetetrahydrofolate + Ammonium | cytosol | 2.1.2.10 | k141_513_6 or (k141_148_4 and k141_513_6) | -
FGFT_1 | N1-(5-Phospho-D-ribosyl)glycinamide + H2O + 5,10-Methenyltetrahydrofolate → N2-Formyl-N1-(5-phospho-D-ribosyl)glycinamide + 2 H+ + 5,6,7,8-Tetrahydrofolate | cytosol | - | k141_502_59 | -